AGORA2 Escherichia coli MS 78 1: Heme synthesis
Organism: Escherichia coli MS 78 1
9 reactions and 10 genes.

- Fe2+ + Protoporphyrin => 2 H+ + Protoheme in the cytosol. Ferrochelatase, Cytosol, encoded by HMPREF9535_RS00710.
- Farnesyl diphosphate + H2O + Protoheme => Heme O + Diphosphate in the cytosol. Heme O synthase (EC 2.5.1.-), encoded by HMPREF9535_RS00480.
- L-Glutamate 1-semialdehyde <=> 5-Amino-4-oxopentanoate in the cytosol. glutamate-1-semialdehyde aminotransferase (EC 5.4.3.8), encoded by HMPREF9535_RS02990.
- 2 5-Amino-4-oxopentanoate => 2 H2O + H+ + Porphobilinogen in the cytosol. Porphobilinogen Synthase (EC 4.2.1.24), encoded by HMPREF9535_RS00185.
- H2O + 4 Porphobilinogen => Hydroxymethylbilane + 4 Ammonium in the cytosol. Hydroxymethylbilane Synthase (EC 2.5.1.61, 4.3.1.8), encoded by HMPREF9535_RS08330.
- Hydroxymethylbilane => H2O + Uroporphyrinogen III in the cytosol. Uroporphyrinogen-Iii Synthase (EC 4.2.1.75), encoded by HMPREF9535_RS08325 or (WP_001275873.1 or HMPREF9535_RS21325).
- 4 H+ + Uroporphyrinogen III => 4 CO2 + Coproporphyrinogen III in the cytosol. Uroporphyrinogen Decarboxylase (Uroporphyrinogen Iii) (EC 4.1.1.37), encoded by HMPREF9535_RS18750.
- Coproporphyrinogen III + 2 H+ + O2 => 2 CO2 + 2 H2O + Protoporphyrinogen IX in the cytosol. Coproporphyrinogen Oxidase (O2 Required) (EC 1.3.3.3), encoded by HMPREF9535_RS06275.
- UroporphyrinogenI + 4 H+ => 4 CO2 + Coproporphyrinogen I in the cytosol. uroporphyrinogen decarboxylase (uroporphyrinogen I) (EC 4.1.1.37), encoded by HMPREF9535_RS18750.